AGORA2 Campylobacter coli 1957: Flavonoid, isoflavonoid, and polyphenol metabolism
Organism: Campylobacter coli 1957
15 reactions and 9 genes.

- gamma-Coniceine + NADPH <-> Coniine + NADP+ in the cytosol. Gamma-Coniceine reductase, encoded by FOC43_RS00105 [WP_002779346.1].
- Caffeoyl-CoA + Pelargonidin 3,5-di-beta-D-glucoside <-> CoA + H+ + Pelargonidin 3-glucoside 5-caffeoylglucoside in the cytosol. hydroxycinnamoyl-CoA:anthocyanidin 3,5-diglucoside 5-O-glucoside-6-O-hydroxycinnamoyltransferase, encoded by CCO65_RS07425.
- Caffeoyl-CoA + Delphinidin 3,5-diglucoside <-> CoA + Delphinidin 3-glucoside 5-caffoyl-glucoside + H+ in the cytosol. hydroxycinnamoyl-CoA:anthocyanidin 3,5-diglucoside 5-O-glucoside-6-O-hydroxycinnamoyltransferase, encoded by CCO65_RS07425.
- 4-coumaroyl-CoA(4-) + Pelargonidin 3,5-di-beta-D-glucoside <-> Pelargonidin 3-O-beta-D-glucoside 5-O-(6-coumaroyl-beta-D-glucoside) + CoA in the cytosol. hydroxycinnamoyl-CoA:anthocyanidin 3,5-diglucoside 5-O-glucoside-6-O-hydroxycinnamoyltransferase, encoded by CCO65_RS07425.
- 4-coumaroyl-CoA(4-) + Delphinidin 3,5-diglucoside <-> Delphinidin 3-O-beta-D-glucoside 5-O-(6-coumaroyl-beta-D-glucoside) + CoA in the cytosol. hydroxycinnamoyl-CoA:anthocyanidin 3,5-diglucoside 5-O-glucoside-6-O-hydroxycinnamoyltransferase, encoded by CCO65_RS07425.
- Caffeoyl-CoA + Cyanin <-> Cyanidin 3-glucoside 5-caffeoylglucoside + CoA + H+ in the cytosol. hydroxycinnamoyl-CoA:anthocyanidin 3,5-diglucoside 5-O-glucoside-6-O-hydroxycinnamoyltransferase, encoded by CCO65_RS07425.
- 4-coumaroyl-CoA(4-) + Cyanin <-> Cyanidin 3-O-beta-D-glucoside 5-O-(6-coumaroyl-beta-D-glucoside) + CoA in the cytosol. hydroxycinnamoyl-CoA:anthocyanidin 3,5-diglucoside 5-O-glucoside-6-O-hydroxycinnamoyltransferase, encoded by CCO65_RS07425.
- anthranilate + Malonyl-CoA <-> CoA + N-Malonylanthranilate in the cytosol. Malonyl-CoA:anthranilate N-malonyltransferase, encoded by CCO65_RS02815.
- 16-Methoxy-2,3-dihydro-3-hydroxytabersonine + S-Adenosyl-L-methionine <-> S-Adenosyl-L-homocysteine + Deacetoxyvindoline + H+ in the cytosol. S-adenosyl-L-methionine:16-methoxy-2,3-dihydro-3-hydroxytabersonine N-methyltransferase, encoded by CCO65_RS06700 or WP_002810720.1.
- S-Adenosyl-L-methionine + Apigenin <-> Acacetin + S-Adenosyl-L-homocysteine + H+ in the cytosol. S-Adenosyl-L-methionine:5,7,4-trihydroxyflavone 4-O-methyltransferase, encoded by CCO65_RS08985.
- NAD+ + (R)-Mandelate <-> Benzoylformate + H+ + NADH in the cytosol. (R)-mandelate:NAD+ 2-oxidoreductase, encoded by CCO65_RS05965 or WP_002783302.1.
- H2O + NAD+ + (R)-(+)-Citronellal <-> Citronellate + 2 H+ + NADH in the cytosol. (R)-(+)-Citronellal:NAD+ Oxidoreductase, encoded by CCO65_RS05965 or WP_002783302.1.
- H2O + NAD+ + (S)-3,7-Dimethyloct-6-enal <-> Citronellate + 2 H+ + NADH in the cytosol. (S)-(-)-Citronellal:NAD+ Oxidoreductase, encoded by CCO65_RS05965 or WP_002783302.1.
- Violaxanthin <-> Neoxanthin in the cytosol. violaxanthin-neoxanthin isomerase (epoxide-opening), encoded by WP_002809596.1.
- 9-cis-Neoxanthin <-> 9-cis-Violaxanthin in the cytosol. violaxanthin-neoxanthin isomerase (epoxide-opening), encoded by WP_002809596.1.

Genes: FOC43_RS00105, CCO65_RS07425, CCO65_RS02815, CCO65_RS06700, WP_002810720.1, CCO65_RS05965, WP_002783302.1, CCO65_RS08985, WP_002809596.1